skm_prot (Jeanne-Got/conquests): Keratan sulfate biosynthesis
Organism: an organism or community that the file does not name
59 reactions and 21 genes.
The model file names no subsystems; reactions are grouped by the subsystem or pathway that their identifiers have in BiGG, VMH, KEGG or MetaCyc, so a group may be only a fragment of its pathway.

1. beta-N-acetylglucosaminylglycopeptide beta-1,4-galactosyltransferase, Golgi
   Core 4 + 2 UDP-D-galactose(2-) -> 2 H+ + keratan sulfate II (core 4-linked) biosynthesis, precursor 1 + 2 UDP(3-)  (Golgi apparatus)
   Genes: HGNC:924 or HGNC:925 or HGNC:926 or HGNC:928

2. beta-galactoside alpha-2,3-sialyltransferase
   CMP-N-acetyl-beta-neuraminate(2-) + keratan sulfate II (core 4-linked) biosynthesis, precursor 1 -> CMP(2-) + H+ + keratan sulfate II (core 4-linked) boisynthesis, precursor 2  (Golgi apparatus)
   Genes: HGNC:10862 or HGNC:10863 or HGNC:10864

3. N-acetyllactosaminide beta-1,3-N-acetylglucosaminyltransferase, Golgi apparatus
   keratan sulfate II (core 4-linked) boisynthesis, precursor 2 + UDP-N-acetyl-alpha-D-glucosamine(2-) -> H+ + keratan sulfate II (core 4-linked) biosynthesis, precursor 3 + UDP(3-)  (Golgi apparatus)
   Genes: HGNC:15683 or HGNC:15629 or HGNC:15685 or HGNC:21727 or HGNC:24139 or HGNC:18811 or HGNC:24139 or HGNC:15629 or HGNC:13528

4. beta-N-acetylglucosaminylglycopeptide beta-1,4-galactosyltransferase, Golgi
   keratan sulfate II (core 4-linked) biosynthesis, precursor 3 + UDP-D-galactose(2-) -> H+ + keratan sulfate II (core 4-linked) biosynthesis, precursor 4 + UDP(3-)  (Golgi apparatus)
   Genes: HGNC:924 or HGNC:925 or HGNC:926 or HGNC:928

5. N-acetyllactosaminide beta-1,3-N-acetylglucosaminyltransferase, Golgi apparatus
   keratan sulfate II (core 4-linked) biosynthesis, precursor 4 + UDP-N-acetyl-alpha-D-glucosamine(2-) -> H+ + keratan sulfate II (core 4-linked) biosynthesis, precursor 5 + UDP(3-)  (Golgi apparatus)
   Genes: HGNC:15629 or HGNC:15685 or HGNC:15629 or HGNC:24139 or HGNC:18811 or HGNC:24139 or HGNC:21727 or HGNC:15683 or HGNC:13528

6. galactose/N-acetylglucosamine 6-O-sulfotransferase, Golgi apparatus
   keratan sulfate II (core 4-linked) biosynthesis, precursor 5 + 3'-phosphonato-5'-adenylyl sulfate(4-) -> H+ + keratan sulfate II (core 4-linked) biosynthesis, precursor 6 + adenosine 3',5'-bismonophosphate(4-)  (Golgi apparatus)
   Genes: HGNC:1970 or HGNC:1972 or HGNC:1973 or HGNC:6938

7. beta-N-acetylglucosaminylglycopeptide beta-1,4-galactosyltransferase, Golgi
   keratan sulfate II (core 4-linked) biosynthesis, precursor 6 + UDP-D-galactose(2-) -> H+ + keratan sulfate II (core 4-linked) biosynthesis, precursor 7 + UDP(3-)  (Golgi apparatus)
   Genes: HGNC:924 or HGNC:925 or HGNC:926 or HGNC:928

8. N-acetyllactosaminide beta-1,3-N-acetylglucosaminyltransferase, Golgi apparatus
   keratan sulfate II (core 4-linked) biosynthesis, precursor 7 + UDP-N-acetyl-alpha-D-glucosamine(2-) -> H+ + keratan sulfate II (core 4-linked) biosynthesis, precursor 8 + UDP(3-)  (Golgi apparatus)
   Genes: HGNC:15629 or HGNC:15685 or HGNC:15629 or HGNC:24139 or HGNC:18811 or HGNC:24139 or HGNC:21727 or HGNC:15683 or HGNC:13528

9. galactose/N-acetylglucosamine 6-O-sulfotransferase, Golgi apparatus
   keratan sulfate II (core 4-linked) biosynthesis, precursor 8 + 3'-phosphonato-5'-adenylyl sulfate(4-) -> H+ + keratan sulfate II (core 4-linked) biosynthesis, precursor 9 + adenosine 3',5'-bismonophosphate(4-)  (Golgi apparatus)
   Genes: HGNC:1970 or HGNC:1972 or HGNC:1973 or HGNC:6938

10. beta-N-acetylglucosaminylglycopeptide beta-1,4-galactosyltransferase, Golgi
   keratan sulfate II (core 4-linked) biosynthesis, precursor 9 + UDP-D-galactose(2-) -> H+ + keratan sulfate II (core 4-linked) biosynthesis, precursor 10 + UDP(3-)  (Golgi apparatus)
   Genes: HGNC:924 or HGNC:925 or HGNC:926 or HGNC:928

11. galactose/N-acetylglucosamine 6-O-sulfotransferase, Golgi apparatus
   keratan sulfate II (core 4-linked) biosynthesis, precursor 10 + 3'-phosphonato-5'-adenylyl sulfate(4-) -> H+ + keratan sulfate II (core 4-linked) + adenosine 3',5'-bismonophosphate(4-)  (Golgi apparatus)
   Genes: HGNC:1969 or HGNC:1971

12. beta-galactoside alpha-2,3-sialyltransferase (core 2)
   CMP-N-acetyl-beta-neuraminate(2-) + Core 2 -> CMP(2-) + H+ + keratan sulfate II (core 2-linked) biosynthesis, precursor 1  (Golgi apparatus)
   Genes: HGNC:10862 or HGNC:10863 or HGNC:10864

13. beta-N-acetylglucosaminylglycopeptide beta-1,4-galactosyltransferase, Golgi
   keratan sulfate II (core 2-linked) biosynthesis, precursor 1 + UDP-D-galactose(2-) -> H+ + keratan sulfate II (core 2-linked) biosynthesis, precursor 2 + UDP(3-)  (Golgi apparatus)
   Genes: HGNC:924 or HGNC:925 or HGNC:926 or HGNC:928

14. N-acetyllactosaminide beta-1,3-N-acetylglucosaminyltransferase, Golgi apparatus
   keratan sulfate II (core 2-linked) biosynthesis, precursor 2 + UDP-N-acetyl-alpha-D-glucosamine(2-) -> H+ + keratan sulfate II (core 2-linked) biosynthesis, precursor 3 + UDP(3-)  (Golgi apparatus)
   Genes: HGNC:15685 or HGNC:15629 or HGNC:18811 or HGNC:24139 or HGNC:24139 or HGNC:21727 or HGNC:13528 or HGNC:15629 or HGNC:15683

15. beta-N-acetylglucosaminylglycopeptide beta-1,4-galactosyltransferase, Golgi
   keratan sulfate II (core 2-linked) biosynthesis, precursor 3 + UDP-D-galactose(2-) -> H+ + keratan sulfate II (core 2-linked) biosynthesis, precursor 4 + UDP(3-)  (Golgi apparatus)
   Genes: HGNC:924 or HGNC:925 or HGNC:926 or HGNC:928

16. N-acetyllactosaminide beta-1,3-N-acetylglucosaminyltransferase, Golgi apparatus
   keratan sulfate II (core 2-linked) biosynthesis, precursor 4 + UDP-N-acetyl-alpha-D-glucosamine(2-) -> H+ + keratan sulfate II (core 2-linked) biosynthesis, precursor 5 + UDP(3-)  (Golgi apparatus)
   Genes: HGNC:15683 or HGNC:24139 or HGNC:15685 or HGNC:21727 or HGNC:24139 or HGNC:18811 or HGNC:13528 or HGNC:15629 or HGNC:15629

17. galactose/N-acetylglucosamine 6-O-sulfotransferase, Golgi apparatus
   keratan sulfate II (core 2-linked) biosynthesis, precursor 5 + 3'-phosphonato-5'-adenylyl sulfate(4-) -> H+ + keratan sulfate II (core 2-linked) biosynthesis, precursor 6 + adenosine 3',5'-bismonophosphate(4-)  (Golgi apparatus)
   Genes: HGNC:1970 or HGNC:1972 or HGNC:1973 or HGNC:6938

18. beta-N-acetylglucosaminylglycopeptide beta-1,4-galactosyltransferase, Golgi
   keratan sulfate II (core 2-linked) biosynthesis, precursor 6 + UDP-D-galactose(2-) -> H+ + keratan sulfate II (core 2-linked) biosynthesis, precursor 7 + UDP(3-)  (Golgi apparatus)
   Genes: HGNC:924 or HGNC:925 or HGNC:926 or HGNC:928

19. N-acetyllactosaminide beta-1,3-N-acetylglucosaminyltransferase, Golgi apparatus
   keratan sulfate II (core 2-linked) biosynthesis, precursor 7 + UDP-N-acetyl-alpha-D-glucosamine(2-) -> H+ + keratan sulfate II (core 2-linked) biosynthesis, precursor 8 + UDP(3-)  (Golgi apparatus)
   Genes: HGNC:13528 or HGNC:15685 or HGNC:24139 or HGNC:15629 or HGNC:15683 or HGNC:24139 or HGNC:15629 or HGNC:18811 or HGNC:21727

20. galactose/N-acetylglucosamine 6-O-sulfotransferase, Golgi apparatus
   keratan sulfate II (core 2-linked) biosynthesis, precursor 8 + 3'-phosphonato-5'-adenylyl sulfate(4-) -> H+ + keratan sulfate II (core 2-linked) biosynthesis, precursor 9 + adenosine 3',5'-bismonophosphate(4-)  (Golgi apparatus)
   Genes: HGNC:1970 or HGNC:1972 or HGNC:1973 or HGNC:6938

21. beta-N-acetylglucosaminylglycopeptide beta-1,4-galactosyltransferase, Golgi
   keratan sulfate II (core 2-linked) biosynthesis, precursor 9 + UDP-D-galactose(2-) -> H+ + keratan sulfate II (core 2-linked) biosynthesis, precursor 10 + UDP(3-)  (Golgi apparatus)
   Genes: HGNC:924 or HGNC:925 or HGNC:926 or HGNC:928

22. galactose/N-acetylglucosamine 6-O-sulfotransferase, Golgi apparatus
   keratan sulfate II (core 2-linked) biosynthesis, precursor 10 + 3'-phosphonato-5'-adenylyl sulfate(4-) -> H+ + keratan sulfate II (core 2-linked) + adenosine 3',5'-bismonophosphate(4-)  (Golgi apparatus)
   Genes: HGNC:1969 or HGNC:1971

23. beta-galactoside alpha-2,3-sialyltransferase (complex N-glycan)
   CMP-N-acetyl-beta-neuraminate(2-) + {[galactosyl-(1,4)-N-Acetyl-glucosaminyl-(1,2)-mannosyl-(1,3)-],[N-acetyl-glucosaminyl-(1,2)-mannosyl-(1,6)-]mannosyl-(1,4)-N-acetyl-glucosaminyl-(1,4)-[fucosyl-(1,6)]-N-acetyl-glucosaminyl}asparagine -> CMP(2-) + H+ + keratan sulfate I biosynthesis, precursor 1  (Golgi apparatus)
   Genes: HGNC:10866

24. N-acetyllactosaminide beta-1,3-N-acetylglucosaminyltransferase, Golgi apparatus
   keratan sulfate I biosynthesis, precursor 1 + UDP-N-acetyl-alpha-D-glucosamine(2-) -> H+ + keratan sulfate I biosynthesis, precursor 2 + UDP(3-)  (Golgi apparatus)
   Genes: HGNC:15685 or HGNC:15629 or HGNC:18811 or HGNC:13528 or HGNC:24139 or HGNC:21727 or HGNC:24139 or HGNC:15629 or HGNC:15683

25. beta-N-acetylglucosaminylglycopeptide beta-1,4-galactosyltransferase, Golgi
   keratan sulfate I biosynthesis, precursor 2 + UDP-D-galactose(2-) -> H+ + keratan sulfate I biosynthesis, precursor 3 + UDP(3-)  (Golgi apparatus)
   Genes: HGNC:924 or HGNC:925 or HGNC:926 or HGNC:928

26. N-acetyllactosaminide beta-1,3-N-acetylglucosaminyltransferase, Golgi apparatus
   keratan sulfate I biosynthesis, precursor 3 + UDP-N-acetyl-alpha-D-glucosamine(2-) -> H+ + keratan sulfate I biosynthesis, precursor 4 + UDP(3-)  (Golgi apparatus)
   Genes: HGNC:15683 or HGNC:24139 or HGNC:15685 or HGNC:21727 or HGNC:24139 or HGNC:18811 or HGNC:13528 or HGNC:15629 or HGNC:15629

27. galactose/N-acetylglucosamine 6-O-sulfotransferase, Golgi apparatus
   keratan sulfate I biosynthesis, precursor 4 + 3'-phosphonato-5'-adenylyl sulfate(4-) -> H+ + keratan sulfate I biosynthesis, precursor 5 + adenosine 3',5'-bismonophosphate(4-)  (Golgi apparatus)
   Genes: HGNC:1970 or HGNC:1972 or HGNC:1973 or HGNC:6938

28. beta-N-acetylglucosaminylglycopeptide beta-1,4-galactosyltransferase, Golgi
   keratan sulfate I biosynthesis, precursor 5 + UDP-D-galactose(2-) -> H+ + keratan sulfate I biosynthesis, precursor 6 + UDP(3-)  (Golgi apparatus)
   Genes: HGNC:924 or HGNC:925 or HGNC:926 or HGNC:928

29. N-acetyllactosaminide beta-1,3-N-acetylglucosaminyltransferase, Golgi apparatus
   keratan sulfate I biosynthesis, precursor 6 + UDP-N-acetyl-alpha-D-glucosamine(2-) -> H+ + keratan sulfate I biosynthesis, precursor 7 + UDP(3-)  (Golgi apparatus)
   Genes: HGNC:15683 or HGNC:24139 or HGNC:15685 or HGNC:21727 or HGNC:24139 or HGNC:18811 or HGNC:13528 or HGNC:15629 or HGNC:15629

30. galactose/N-acetylglucosamine 6-O-sulfotransferase, Golgi apparatus
   keratan sulfate I biosynthesis, precursor 7 + 3'-phosphonato-5'-adenylyl sulfate(4-) -> H+ + keratan sulfate I biosynthesis, precursor 8 + adenosine 3',5'-bismonophosphate(4-)  (Golgi apparatus)
   Genes: HGNC:1970 or HGNC:1972 or HGNC:1973 or HGNC:6938

31. beta-N-acetylglucosaminylglycopeptide beta-1,4-galactosyltransferase, Golgi
   keratan sulfate I biosynthesis, precursor 8 + UDP-D-galactose(2-) -> H+ + keratan sulfate I biosynthesis, precursor 9 + UDP(3-)  (Golgi apparatus)
   Genes: HGNC:924 or HGNC:925 or HGNC:926 or HGNC:928

32. N-acetyllactosaminide beta-1,3-N-acetylglucosaminyltransferase, Golgi apparatus
   keratan sulfate I biosynthesis, precursor 9 + UDP-N-acetyl-alpha-D-glucosamine(2-) -> H+ + keratan sulfate I biosynthesis, precursor 10 + UDP(3-)  (Golgi apparatus)
   Genes: HGNC:15683 or HGNC:24139 or HGNC:15685 or HGNC:21727 or HGNC:24139 or HGNC:18811 or HGNC:13528 or HGNC:15629 or HGNC:15629

33. galactose/N-acetylglucosamine 6-O-sulfotransferase, Golgi apparatus
   keratan sulfate I biosynthesis, precursor 10 + 3'-phosphonato-5'-adenylyl sulfate(4-) -> H+ + keratan sulfate I biosynthesis, precursor 11 + adenosine 3',5'-bismonophosphate(4-)  (Golgi apparatus)
   Genes: HGNC:1970 or HGNC:1972 or HGNC:1973 or HGNC:6938

34. beta-N-acetylglucosaminylglycopeptide beta-1,4-galactosyltransferase, Golgi
   keratan sulfate I biosynthesis, precursor 11 + UDP-D-galactose(2-) -> H+ + keratan sulfate I biosynthesis, precursor 12 + UDP(3-)  (Golgi apparatus)
   Genes: HGNC:924 or HGNC:925 or HGNC:926 or HGNC:928

35. N-acetyllactosaminide beta-1,3-N-acetylglucosaminyltransferase, Golgi apparatus
   keratan sulfate I biosynthesis, precursor 12 + UDP-N-acetyl-alpha-D-glucosamine(2-) -> H+ + keratan sulfate I biosynthesis, precursor 13 + UDP(3-)  (Golgi apparatus)
   Genes: HGNC:15683 or HGNC:24139 or HGNC:15685 or HGNC:21727 or HGNC:24139 or HGNC:18811 or HGNC:13528 or HGNC:15629 or HGNC:15629

36. galactose/N-acetylglucosamine 6-O-sulfotransferase, Golgi apparatus
   keratan sulfate I biosynthesis, precursor 13 + 3'-phosphonato-5'-adenylyl sulfate(4-) -> H+ + keratan sulfate I biosynthesis, precursor 14 + adenosine 3',5'-bismonophosphate(4-)  (Golgi apparatus)
   Genes: HGNC:1970 or HGNC:1972 or HGNC:1973 or HGNC:6938

37. beta-N-acetylglucosaminylglycopeptide beta-1,4-galactosyltransferase, Golgi
   keratan sulfate I biosynthesis, precursor 14 + UDP-D-galactose(2-) -> H+ + keratan sulfate I biosynthesis, precursor 15 + UDP(3-)  (Golgi apparatus)
   Genes: HGNC:924 or HGNC:925 or HGNC:926 or HGNC:928

38. N-acetyllactosaminide beta-1,3-N-acetylglucosaminyltransferase, Golgi apparatus
   keratan sulfate I biosynthesis, precursor 15 + UDP-N-acetyl-alpha-D-glucosamine(2-) -> H+ + keratan sulfate I biosynthesis, precursor 16 + UDP(3-)  (Golgi apparatus)
   Genes: HGNC:21727 or HGNC:15683 or HGNC:13528 or HGNC:24139 or HGNC:15629 or HGNC:24139 or HGNC:15629 or HGNC:15685 or HGNC:18811

39. galactose/N-acetylglucosamine 6-O-sulfotransferase, Golgi apparatus
   keratan sulfate I biosynthesis, precursor 16 + 3'-phosphonato-5'-adenylyl sulfate(4-) -> H+ + keratan sulfate I biosynthesis, precursor 17 + adenosine 3',5'-bismonophosphate(4-)  (Golgi apparatus)
   Genes: HGNC:1970 or HGNC:1972 or HGNC:1973 or HGNC:6938

40. beta-N-acetylglucosaminylglycopeptide beta-1,4-galactosyltransferase, Golgi
   keratan sulfate I biosynthesis, precursor 17 + UDP-D-galactose(2-) -> H+ + keratan sulfate I biosynthesis, precursor 18 + UDP(3-)  (Golgi apparatus)
   Genes: HGNC:924 or HGNC:925 or HGNC:926 or HGNC:928

41. N-acetyllactosaminide beta-1,3-N-acetylglucosaminyltransferase, Golgi apparatus
   keratan sulfate I biosynthesis, precursor 18 + UDP-N-acetyl-alpha-D-glucosamine(2-) -> H+ + keratan sulfate I biosynthesis, precursor 19 + UDP(3-)  (Golgi apparatus)
   Genes: HGNC:15683 or HGNC:15629 or HGNC:15685 or HGNC:21727 or HGNC:24139 or HGNC:18811 or HGNC:24139 or HGNC:13528 or HGNC:15629

42. galactose/N-acetylglucosamine 6-O-sulfotransferase, Golgi apparatus
   keratan sulfate I biosynthesis, precursor 19 + 3'-phosphonato-5'-adenylyl sulfate(4-) -> H+ + keratan sulfate I biosynthesis, precursor 20 + adenosine 3',5'-bismonophosphate(4-)  (Golgi apparatus)
   Genes: HGNC:1970 or HGNC:1972 or HGNC:1973 or HGNC:6938

43. beta-N-acetylglucosaminylglycopeptide beta-1,4-galactosyltransferase, Golgi
   keratan sulfate I biosynthesis, precursor 20 + UDP-D-galactose(2-) -> H+ + keratan sulfate I biosynthesis, precursor 21 + UDP(3-)  (Golgi apparatus)
   Genes: HGNC:924 or HGNC:925 or HGNC:926 or HGNC:928

44. N-acetyllactosaminide beta-1,3-N-acetylglucosaminyltransferase, Golgi apparatus
   keratan sulfate I biosynthesis, precursor 21 + UDP-N-acetyl-alpha-D-glucosamine(2-) -> H+ + keratan sulfate I biosynthesis, precursor 22 + UDP(3-)  (Golgi apparatus)
   Genes: HGNC:15683 or HGNC:24139 or HGNC:15685 or HGNC:21727 or HGNC:24139 or HGNC:18811 or HGNC:13528 or HGNC:15629 or HGNC:15629

45. galactose/N-acetylglucosamine 6-O-sulfotransferase, Golgi apparatus
   keratan sulfate I biosynthesis, precursor 22 + 3'-phosphonato-5'-adenylyl sulfate(4-) -> H+ + keratan sulfate I biosynthesis, precursor 23 + adenosine 3',5'-bismonophosphate(4-)  (Golgi apparatus)
   Genes: HGNC:1970 or HGNC:1972 or HGNC:1973 or HGNC:6938

46. beta-N-acetylglucosaminylglycopeptide beta-1,4-galactosyltransferase, Golgi
   keratan sulfate I biosynthesis, precursor 23 + UDP-D-galactose(2-) -> H+ + keratan sulfate I biosynthesis, precursor 24 + UDP(3-)  (Golgi apparatus)
   Genes: HGNC:924 or HGNC:925 or HGNC:926 or HGNC:928

47. N-acetyllactosaminide beta-1,3-N-acetylglucosaminyltransferase, Golgi apparatus
   keratan sulfate I biosynthesis, precursor 24 + UDP-N-acetyl-alpha-D-glucosamine(2-) -> H+ + keratan sulfate I biosynthesis, precursor 25 + UDP(3-)  (Golgi apparatus)
   Genes: HGNC:15683 or HGNC:24139 or HGNC:15685 or HGNC:21727 or HGNC:24139 or HGNC:18811 or HGNC:13528 or HGNC:15629 or HGNC:15629

48. galactose/N-acetylglucosamine 6-O-sulfotransferase, Golgi apparatus
   keratan sulfate I biosynthesis, precursor 25 + 3'-phosphonato-5'-adenylyl sulfate(4-) -> H+ + keratan sulfate I biosynthesis, precursor 26 + adenosine 3',5'-bismonophosphate(4-)  (Golgi apparatus)
   Genes: HGNC:1970 or HGNC:1972 or HGNC:1973 or HGNC:6938

49. beta-N-acetylglucosaminylglycopeptide beta-1,4-galactosyltransferase, Golgi
   keratan sulfate I biosynthesis, precursor 26 + UDP-D-galactose(2-) -> H+ + keratan sulfate I biosynthesis, precursor 27 + UDP(3-)  (Golgi apparatus)
   Genes: HGNC:924 or HGNC:925 or HGNC:926 or HGNC:928

50. N-acetyllactosaminide beta-1,3-N-acetylglucosaminyltransferase, Golgi apparatus
   keratan sulfate I biosynthesis, precursor 27 + UDP-N-acetyl-alpha-D-glucosamine(2-) -> H+ + keratan sulfate I biosynthesis, precursor 28 + UDP(3-)  (Golgi apparatus)
   Genes: HGNC:15683 or HGNC:24139 or HGNC:15685 or HGNC:21727 or HGNC:24139 or HGNC:18811 or HGNC:13528 or HGNC:15629 or HGNC:15629

51. galactose/N-acetylglucosamine 6-O-sulfotransferase, Golgi apparatus
   keratan sulfate I biosynthesis, precursor 28 + 3'-phosphonato-5'-adenylyl sulfate(4-) -> H+ + keratan sulfate I biosynthesis, precursor 29 + adenosine 3',5'-bismonophosphate(4-)  (Golgi apparatus)
   Genes: HGNC:1970 or HGNC:1972 or HGNC:1973 or HGNC:6938

52. beta-N-acetylglucosaminylglycopeptide beta-1,4-galactosyltransferase, Golgi
   keratan sulfate I biosynthesis, precursor 29 + UDP-D-galactose(2-) -> H+ + keratan sulfate I biosynthesis, precursor 30 + UDP(3-)  (Golgi apparatus)
   Genes: HGNC:924 or HGNC:925 or HGNC:926 or HGNC:928

53. N-acetyllactosaminide beta-1,3-N-acetylglucosaminyltransferase, Golgi apparatus
   keratan sulfate I biosynthesis, precursor 30 + UDP-N-acetyl-alpha-D-glucosamine(2-) -> H+ + keratan sulfate I biosynthesis, precursor 31 + UDP(3-)  (Golgi apparatus)
   Genes: HGNC:15683 or HGNC:24139 or HGNC:15685 or HGNC:21727 or HGNC:24139 or HGNC:18811 or HGNC:13528 or HGNC:15629 or HGNC:15629

54. galactose/N-acetylglucosamine 6-O-sulfotransferase, Golgi apparatus
   keratan sulfate I biosynthesis, precursor 31 + 3'-phosphonato-5'-adenylyl sulfate(4-) -> H+ + keratan sulfate I biosynthesis, precursor 32 + adenosine 3',5'-bismonophosphate(4-)  (Golgi apparatus)
   Genes: HGNC:1970 or HGNC:1972 or HGNC:1973 or HGNC:6938

55. beta-N-acetylglucosaminylglycopeptide beta-1,4-galactosyltransferase, Golgi
   keratan sulfate I biosynthesis, precursor 32 + UDP-D-galactose(2-) -> H+ + keratan sulfate I biosynthesis, precursor 33 + UDP(3-)  (Golgi apparatus)
   Genes: HGNC:924 or HGNC:925 or HGNC:926 or HGNC:928

56. N-acetyllactosaminide beta-1,3-N-acetylglucosaminyltransferase, Golgi apparatus
   keratan sulfate I biosynthesis, precursor 33 + UDP-N-acetyl-alpha-D-glucosamine(2-) -> H+ + keratan sulfate I biosynthesis, precursor 34 + UDP(3-)  (Golgi apparatus)
   Genes: HGNC:15683 or HGNC:24139 or HGNC:15685 or HGNC:21727 or HGNC:24139 or HGNC:18811 or HGNC:13528 or HGNC:15629 or HGNC:15629

57. galactose/N-acetylglucosamine 6-O-sulfotransferase, Golgi apparatus
   keratan sulfate I biosynthesis, precursor 34 + 3'-phosphonato-5'-adenylyl sulfate(4-) -> H+ + keratan sulfate I biosynthesis, precursor 35 + adenosine 3',5'-bismonophosphate(4-)  (Golgi apparatus)
   Genes: HGNC:1970 or HGNC:1972 or HGNC:1973 or HGNC:6938

58. beta-N-acetylglucosaminylglycopeptide beta-1,4-galactosyltransferase, Golgi
   keratan sulfate I biosynthesis, precursor 35 + UDP-D-galactose(2-) -> H+ + keratan sulfate I biosynthesis, precursor 36 + UDP(3-)  (Golgi apparatus)
   Genes: HGNC:924 or HGNC:925 or HGNC:926 or HGNC:928

59. galactose/N-acetylglucosamine 6-O-sulfotransferase, Golgi apparatus
   keratan sulfate I biosynthesis, precursor 36 + 3'-phosphonato-5'-adenylyl sulfate(4-) -> H+ + keratan sulfate I + adenosine 3',5'-bismonophosphate(4-)  (Golgi apparatus)
   Genes: HGNC:1969 or HGNC:1971

Genes: HGNC:15683, HGNC:15629, HGNC:15685, HGNC:21727, HGNC:24139, HGNC:18811, HGNC:13528, HGNC:924, HGNC:925, HGNC:926, HGNC:928, HGNC:10862, HGNC:10863, HGNC:10864, HGNC:10866, HGNC:1970, HGNC:1972, HGNC:1973, HGNC:6938, HGNC:1969, HGNC:1971